model_modified (SysBioChalmers/EnzymeConstrained_humanModels): Estrogen metabolism
Organism: Homo sapiens
51 reactions and 34 genes.

1. Unspecific Monooxygenase, EC 1.14.14.1
   2 H+ + O2 + testosterone → 19-hydroxytestosterone + H2O  (cytosol)
   Genes: CYP2D6 or CYP3A5 or CYP19A1 or CYP1A1 or CYP3A7 or CYP2S1 or CYP4F11 or CYP4F12

2. HMR_2030, EC 1.14.14.1
   19-hydroxytestosterone + 2 H+ + O2 → 19-oxo-testosterone + 2 H2O  (cytosol)
   Genes: CYP2D6 or CYP3A5 or CYP19A1 or CYP1A1 or CYP3A7 or CYP2S1 or CYP4F11 or CYP4F12

3. HMR_2031, EC 1.14.14.1
   19-oxo-testosterone + 2 H+ + O2 → estradiol-17beta + formate + H2O  (cytosol)
   Genes: CYP2D6 or CYP3A5 or CYP19A1 or CYP1A1 or CYP3A7 or CYP2S1 or CYP4F11 or CYP4F12

4. HMR_2042, EC 1.14.14.1
   estradiol-17beta + H+ + NADPH + O2 → 2-hydroxyestradiol-17beta + H2O + NADP+  (cytosol)
   Genes: CYP2D6 or CYP3A5 or CYP19A1 or CYP1A1 or CYP3A7 or CYP2S1 or CYP4F11 or CYP4F12

5. HMR_2044, EC 2.1.1.6
   2-hydroxy-3-methoxy-17beta-estradiol + SAH ⇌ 2-hydroxyestradiol-17beta + SAM  (cytosol)
   Genes: COMT or LRRC51

6. HMR_2045, EC 2.1.1.6
   2-hydroxyestradiol-17beta + SAM ⇌ 2-methoxyestradiol-17beta + SAH  (cytosol)
   Genes: COMT or LRRC51

7. HMR_2099, EC 1.11.1.7, 1.11.1.8, 1.11.2.2
   17beta-estradiol-2,3-semiquinone + 2 H+ + H2O ⇌ 2-hydroxyestradiol-17beta + H2O2  (cytosol)
   Genes: PRDX6

8. HMR_2032, EC 1.14.14.1
   4-androstene-3,17-dione + 2 H+ + O2 → 19-hydroxyandrostenedione + H2O  (cytosol)
   Genes: CYP2D6 or CYP3A5 or CYP19A1 or CYP1A1 or CYP3A7 or CYP2S1 or CYP4F11 or CYP4F12

9. HMR_2033, EC 1.14.14.1
   19-hydroxyandrostenedione + 2 H+ + O2 → 19-oxoandrostenedione + 2 H2O  (cytosol)
   Genes: CYP2D6 or CYP3A5 or CYP19A1 or CYP1A1 or CYP3A7 or CYP2S1 or CYP4F11 or CYP4F12

10. HMR_2034, EC 1.14.14.1
   19-oxoandrostenedione + 2 H+ + O2 → estrone + formate + H2O  (cytosol)
   Genes: CYP2D6 or CYP3A5 or CYP19A1 or CYP1A1 or CYP3A7 or CYP2S1 or CYP4F11 or CYP4F12

11. HMR_2036, EC 1.1.1.62
   estrone + H+ + NADPH → estradiol-17beta + NADP+  (cytosol)
   Genes: HSD17B2 or HSD17B7 or HSD17B12 or HSD17B11 or HSD17B8

12. HMR_2053, EC 1.14.14.1
   estrone + H+ + NADPH + O2 → 16alpha-hydroxyestrone + H2O + NADP+  (cytosol)
   Genes: CYP2D6 or CYP3A5 or CYP19A1 or CYP1A1 or CYP3A7 or CYP2S1 or CYP4F11 or CYP4F12

13. HMR_2038, EC 3.1.6.1, 3.1.6.2
   estrone 3-sulfate + H2O → estrone + sulfate  (cytosol)
   Genes: ARSD or STS or ARSL

14. HMR_2043, EC 1.14.14.1
   estradiol-17beta + H+ + NADPH + O2 → 2-hydroxyestradiol-17beta + H2O + NADP+  (endoplasmic reticulum)
   Genes: CYP2D6 or CYP3A5 or CYP19A1 or CYP1A1 or CYP3A7 or CYP2S1 or CYP4F11 or CYP4F12

15. HMR_2052, EC 2.1.1.6
   4-hydroxyestrone + SAM ⇌ 4-methoxyestrone + SAH  (cytosol)
   Genes: COMT or LRRC51

16. HMR_2054, EC 1.14.14.1
   estrone + H+ + NADPH + O2 → 16alpha-hydroxyestrone + H2O + NADP+  (endoplasmic reticulum)
   Genes: CYP2D6 or CYP3A5 or CYP19A1 or CYP1A1 or CYP3A7 or CYP2S1 or CYP4F11 or CYP4F12

17. HMR_2059, EC 2.1.1.6
   2-hydroxyestrone + SAM ⇌ 2-methoxyestrone + SAH  (endoplasmic reticulum)
   Genes: COMT or LRRC51

18. HMR_2060, EC 2.1.1.6
   2-hydroxy-3-methoxyestrone + SAH ⇌ 2-hydroxyestrone + SAM  (cytosol)
   Genes: COMT or LRRC51

19. HMR_2058, EC 2.1.1.6
   2-hydroxyestrone + SAM ⇌ 2-methoxyestrone + SAH  (cytosol)
   Genes: COMT or LRRC51

20. HMR_2061, EC 1.11.1.7, 1.11.1.8, 1.11.2.2
   2-hydroxyestrone + H2O2 ⇌ estrone-2,3-semiquinone + 2 H+ + H2O  (cytosol)
   Genes: PRDX6

21. HMR_2063, EC 1.11.1.7, 1.11.1.8, 1.11.2.2
   2-hydroxyestrone + H2O2 ⇌ estrone-2,3-semiquinone + 2 H+ + H2O  (endoplasmic reticulum)
   Genes: PRDX6

22. HMR_2068, EC 2.5.1.18
   2-hydroxyestrone-1-S-glutathione ⇌ estrone-2,3-quinone + GSH  (cytosol)
   Genes: MGST1 or GSTO2 or MGST2 or GSTZ1 or GSTM1 or GSTM3 or MGST3 or GSTO1 or GSTM4 or GSTA4 or GSTT1 or GSTK1 or GSTM2 or GSTA1 or GSTA2

23. HMR_2072, EC 2.5.1.18
   2-hydroxyestrone-4-S-glutathione ⇌ estrone-2,3-quinone + GSH  (cytosol)
   Genes: MGST1 or GSTO2 or MGST2 or GSTZ1 or GSTM1 or GSTM3 or MGST3 or GSTO1 or GSTM4 or GSTA4 or GSTT1 or GSTK1 or GSTM2 or GSTA1 or GSTA2

24. HMR_2083, EC 2.5.1.18
   4-hydroxyestrone-2-S-glutathione ⇌ estrone-3,4-quinone + GSH  (cytosol)
   Genes: MGST1 or GSTO2 or MGST2 or GSTZ1 or GSTM1 or GSTM3 or MGST3 or GSTO1 or GSTM4 or GSTA4 or GSTT1 or GSTK1 or GSTM2 or GSTA1 or GSTA2

25. HMR_2095, EC 2.5.1.18
   17beta-estradiol-3,4-quinone + GSH ⇌ 4-hydroxy-17beta-estradiol-2-S-glutathione  (cytosol)
   Genes: MGST1 or GSTO2 or MGST2 or GSTZ1 or GSTM1 or GSTM3 or MGST3 or GSTO1 or GSTM4 or GSTA4 or GSTT1 or GSTK1 or GSTM2 or GSTA1 or GSTA2

26. HMR_2106, EC 2.5.1.18
   17beta-estradiol-2,3-quinone + GSH ⇌ 2-hydroxy-17beta-estradiol-4-S-glutathione  (cytosol)
   Genes: MGST1 or GSTO2 or MGST2 or GSTZ1 or GSTM1 or GSTM3 or MGST3 or GSTO1 or GSTM4 or GSTA4 or GSTT1 or GSTK1 or GSTM2 or GSTA1 or GSTA2

27. HMR_2110, EC 2.5.1.18
   17beta-estradiol-2,3-quinone + GSH ⇌ 2-hydroxy-17beta-estradiol-1-S-glutathione  (cytosol)
   Genes: MGST1 or GSTO2 or MGST2 or GSTZ1 or GSTM1 or GSTM3 or MGST3 or GSTO1 or GSTM4 or GSTA4 or GSTT1 or GSTK1 or GSTM2 or GSTA1 or GSTA2

28. HMR_2069, EC 2.5.1.18
   2-hydroxyestrone-1-S-glutathione ⇌ estrone-2,3-quinone + GSH  (mitochondria)
   Genes: MGST1 or GSTO2 or MGST2 or GSTZ1 or GSTM1 or GSTM3 or MGST3 or GSTO1 or GSTM4 or GSTA4 or GSTT1 or GSTK1 or GSTM2 or GSTA1 or GSTA2

29. HMR_2073, EC 2.5.1.18
   2-hydroxyestrone-4-S-glutathione ⇌ estrone-2,3-quinone + GSH  (mitochondria)
   Genes: MGST1 or GSTO2 or MGST2 or GSTZ1 or GSTM1 or GSTM3 or MGST3 or GSTO1 or GSTM4 or GSTA4 or GSTT1 or GSTK1 or GSTM2 or GSTA1 or GSTA2

30. HMR_2084, EC 2.5.1.18
   4-hydroxyestrone-2-S-glutathione ⇌ estrone-3,4-quinone + GSH  (mitochondria)
   Genes: MGST1 or GSTO2 or MGST2 or GSTZ1 or GSTM1 or GSTM3 or MGST3 or GSTO1 or GSTM4 or GSTA4 or GSTT1 or GSTK1 or GSTM2 or GSTA1 or GSTA2

31. HMR_2096, EC 2.5.1.18
   17beta-estradiol-3,4-quinone + GSH ⇌ 4-hydroxy-17beta-estradiol-2-S-glutathione  (mitochondria)
   Genes: MGST1 or GSTO2 or MGST2 or GSTZ1 or GSTM1 or GSTM3 or MGST3 or GSTO1 or GSTM4 or GSTA4 or GSTT1 or GSTK1 or GSTM2 or GSTA1 or GSTA2

32. HMR_2107, EC 2.5.1.18
   17beta-estradiol-2,3-quinone + GSH ⇌ 2-hydroxy-17beta-estradiol-4-S-glutathione  (mitochondria)
   Genes: MGST1 or GSTO2 or MGST2 or GSTZ1 or GSTM1 or GSTM3 or MGST3 or GSTO1 or GSTM4 or GSTA4 or GSTT1 or GSTK1 or GSTM2 or GSTA1 or GSTA2

33. HMR_2111, EC 2.5.1.18
   17beta-estradiol-2,3-quinone + GSH ⇌ 2-hydroxy-17beta-estradiol-1-S-glutathione  (mitochondria)
   Genes: MGST1 or GSTO2 or MGST2 or GSTZ1 or GSTM1 or GSTM3 or MGST3 or GSTO1 or GSTM4 or GSTA4 or GSTT1 or GSTK1 or GSTM2 or GSTA1 or GSTA2

34. HMR_2070, EC 2.5.1.18
   2-hydroxyestrone-1-S-glutathione ⇌ estrone-2,3-quinone + GSH  (endoplasmic reticulum)
   Genes: MGST1 or GSTO2 or MGST2 or GSTZ1 or GSTM1 or GSTM3 or MGST3 or GSTO1 or GSTM4 or GSTA4 or GSTT1 or GSTK1 or GSTM2 or GSTA1 or GSTA2

35. HMR_2074, EC 2.5.1.18
   2-hydroxyestrone-4-S-glutathione ⇌ estrone-2,3-quinone + GSH  (endoplasmic reticulum)
   Genes: MGST1 or GSTO2 or MGST2 or GSTZ1 or GSTM1 or GSTM3 or MGST3 or GSTO1 or GSTM4 or GSTA4 or GSTT1 or GSTK1 or GSTM2 or GSTA1 or GSTA2

36. HMR_2085, EC 2.5.1.18
   4-hydroxyestrone-2-S-glutathione ⇌ estrone-3,4-quinone + GSH  (endoplasmic reticulum)
   Genes: MGST1 or GSTO2 or MGST2 or GSTZ1 or GSTM1 or GSTM3 or MGST3 or GSTO1 or GSTM4 or GSTA4 or GSTT1 or GSTK1 or GSTM2 or GSTA1 or GSTA2

37. HMR_2097, EC 2.5.1.18
   17beta-estradiol-3,4-quinone + GSH ⇌ 4-hydroxy-17beta-estradiol-2-S-glutathione  (endoplasmic reticulum)
   Genes: MGST1 or GSTO2 or MGST2 or GSTZ1 or GSTM1 or GSTM3 or MGST3 or GSTO1 or GSTM4 or GSTA4 or GSTT1 or GSTK1 or GSTM2 or GSTA1 or GSTA2

38. HMR_2108, EC 2.5.1.18
   17beta-estradiol-2,3-quinone + GSH ⇌ 2-hydroxy-17beta-estradiol-4-S-glutathione  (endoplasmic reticulum)
   Genes: MGST1 or GSTO2 or MGST2 or GSTZ1 or GSTM1 or GSTM3 or MGST3 or GSTO1 or GSTM4 or GSTA4 or GSTT1 or GSTK1 or GSTM2 or GSTA1 or GSTA2

39. HMR_2112, EC 2.5.1.18
   17beta-estradiol-2,3-quinone + GSH ⇌ 2-hydroxy-17beta-estradiol-1-S-glutathione  (endoplasmic reticulum)
   Genes: MGST1 or GSTO2 or MGST2 or GSTZ1 or GSTM1 or GSTM3 or MGST3 or GSTO1 or GSTM4 or GSTA4 or GSTT1 or GSTK1 or GSTM2 or GSTA1 or GSTA2

40. HMR_2071, EC 2.5.1.18
   2-hydroxyestrone-1-S-glutathione ⇌ estrone-2,3-quinone + GSH  (peroxisome)
   Genes: MGST1 or GSTO2 or MGST2 or GSTZ1 or GSTM1 or GSTM3 or MGST3 or GSTO1 or GSTM4 or GSTA4 or GSTT1 or GSTK1 or GSTM2 or GSTA1 or GSTA2

41. HMR_2075, EC 2.5.1.18
   2-hydroxyestrone-4-S-glutathione ⇌ estrone-2,3-quinone + GSH  (peroxisome)
   Genes: MGST1 or GSTO2 or MGST2 or GSTZ1 or GSTM1 or GSTM3 or MGST3 or GSTO1 or GSTM4 or GSTA4 or GSTT1 or GSTK1 or GSTM2 or GSTA1 or GSTA2

42. HMR_2086, EC 2.5.1.18
   4-hydroxyestrone-2-S-glutathione ⇌ estrone-3,4-quinone + GSH  (peroxisome)
   Genes: MGST1 or GSTO2 or MGST2 or GSTZ1 or GSTM1 or GSTM3 or MGST3 or GSTO1 or GSTM4 or GSTA4 or GSTT1 or GSTK1 or GSTM2 or GSTA1 or GSTA2

43. HMR_2098, EC 2.5.1.18
   17beta-estradiol-3,4-quinone + GSH ⇌ 4-hydroxy-17beta-estradiol-2-S-glutathione  (peroxisome)
   Genes: MGST1 or GSTO2 or MGST2 or GSTZ1 or GSTM1 or GSTM3 or MGST3 or GSTO1 or GSTM4 or GSTA4 or GSTT1 or GSTK1 or GSTM2 or GSTA1 or GSTA2

44. HMR_2109, EC 2.5.1.18
   17beta-estradiol-2,3-quinone + GSH ⇌ 2-hydroxy-17beta-estradiol-4-S-glutathione  (peroxisome)
   Genes: MGST1 or GSTO2 or MGST2 or GSTZ1 or GSTM1 or GSTM3 or MGST3 or GSTO1 or GSTM4 or GSTA4 or GSTT1 or GSTK1 or GSTM2 or GSTA1 or GSTA2

45. HMR_2113, EC 2.5.1.18
   17beta-estradiol-2,3-quinone + GSH ⇌ 2-hydroxy-17beta-estradiol-1-S-glutathione  (peroxisome)
   Genes: MGST1 or GSTO2 or MGST2 or GSTZ1 or GSTM1 or GSTM3 or MGST3 or GSTO1 or GSTM4 or GSTA4 or GSTT1 or GSTK1 or GSTM2 or GSTA1 or GSTA2

46. HMR_2076, EC 1.11.1.7, 1.11.1.8, 1.11.2.2
   4-hydroxyestrone + H2O2 ⇌ estrone-3,4-semiquinone + 2 H+ + H2O  (cytosol)
   Genes: PRDX6

47. HMR_2078, EC 1.11.1.7, 1.11.1.8, 1.11.2.2
   4-hydroxyestrone + H2O2 ⇌ estrone-3,4-semiquinone + 2 H+ + H2O  (endoplasmic reticulum)
   Genes: PRDX6

48. Peroxidase, EC 1.11.1.7, 1.11.1.8, 1.11.2.2
   17beta-estradiol-3,4-semiquinone + 2 H2O ⇌ 4-hydroxy-17beta-estradiol + H2O2  (cytosol)
   Genes: PRDX6

49. HMR_2048, EC 2.1.1.6
   4-hydroxy-17beta-estradiol + SAM ⇌ 4-methoxy-17beta-estradiol + SAH  (cytosol)
   Genes: COMT or LRRC51

50. Peroxidase, EC 1.11.1.7, 1.11.1.8, 1.11.2.2
   17beta-estradiol-3,4-semiquinone + 2 H2O ⇌ 4-hydroxy-17beta-estradiol + H2O2  (lysosome)
   Genes: PRDX6

51. HMR_2100, EC 1.11.1.7, 1.11.1.8, 1.11.2.2
   17beta-estradiol-2,3-semiquinone + 2 H+ + H2O ⇌ 2-hydroxyestradiol-17beta + H2O2  (lysosome)
   Genes: PRDX6